# Naphthalene degradation - Staphylococcus aureus MS4
KEGG pathway sams00626
Organism: Staphylococcus aureus MS4 (Prokaryotes > Bacteria > Bacilli > Staphylococcus)
Projected from a reference pathway through KEGG orthologs, so not all of it need apply to this organism.
Class: Metabolism > Xenobiotics biodegradation and metabolism

## Reactions
* 1-Hydroxymethylnaphthalene => 1-Naphthaldehyde. 1-Hydroxymethylnaphthalene + NAD+ <=> 1-Naphthaldehyde + NADH + H+ (R06917, EC 1.1.1.1). Catalysed by acetaldehyde dehydrogenase / alcohol dehydrogenase: NI36_00675; alcohol dehydrogenase, propanol-preferring: adhP (NI36_03035).
* (2-Naphthyl)methanol => 2-Naphthaldehyde. (2-Naphthyl)methanol + NAD+ <=> 2-Naphthaldehyde + NADH + H+ (R06927, EC 1.1.1.1). Catalysed by acetaldehyde dehydrogenase / alcohol dehydrogenase: NI36_00675; alcohol dehydrogenase, propanol-preferring: adhP.
